Cardiolipin Biosynthesis CL(18:2(9Z,11Z)/16:0/18:2(9Z,12Z)/16:0) (SMP0216434, PW218127)

Organism: Homo sapiens
Category: Metabolite Pathway / Metabolic

Description
Cardiolipin (CL) is an important component of the inner mitochondrial membrane where it constitutes about 20% of the total lipid composition. It is essential for the optimal function of numerous enzymes that are involved in mitochondrial energy metabolism (Wikipedia). Cardiolipin biosynthesis occurs mainly in the mitochondria, but there also exists an alternative synthesis route for CDP-diacylglycerol that takes place in the endoplasmic reticulum. This second route may supplement this pathway. All membrane-localized enzymes are coloured dark green in the image. First, dihydroxyacetone phosphate (or glycerone phosphate) from glycolysis is used by the cytosolic enzyme glycerol-3-phosphate dehydrogenase [NAD(+)] to synthesize sn-glycerol 3-phosphate. Second, the mitochondrial outer membrane enzyme glycerol-3-phosphate acyltransferase esterifies an acyl-group to the sn-1 position of sn-glycerol 3-phosphate to form 1-acyl-sn-glycerol 3-phosphate (lysophosphatidic acid or LPA). Third, the enzyme 1-acyl-sn-glycerol-3-phosphate acyltransferase converts LPA into phosphatidic acid (PA or 1,2-diacyl-sn-glycerol 3-phosphate) by esterifying an acyl-group to the sn-2 position of the glycerol backbone. PA is then transferred to the inner mitochondrial membrane to continue cardiolipin synthesis. Fourth, magnesium-dependent phosphatidate cytidylyltransferase catalyzes the conversion of PA into CDP-diacylglycerol. Fifth, CDP-diacylglycerol--glycerol-3-phosphate 3-phosphatidyltransferase synthesizes phosphatidylglycerophosphate (PGP). Sixth, phosphatidylglycerophosphatase and protein-tyrosine phosphatase dephosphorylates PGP to form phosphatidylglycerol (PG). Last, cardiolipin synthase catalyzes the synthesis of cardiolipin by transferring a phosphatidyl group from a second CDP-diacylglycerol to PG. It requires a divalent metal cation cofactor.

Proteins
Glycerol-3-phosphate dehydrogenase [NAD(+)], cytoplasmic (GPD1, P21695); 1-Acyl-sn-glycerol-3-phosphate acyltransferase epsilon (AGPAT5, Q9NUQ2); Phosphatidate cytidylyltransferase 2 (CDS2, O95674); CDP-diacylglycerol--glycerol-3-phosphate 3-phosphatidyltransferase, mitochondrial (PGS1, Q32NB8); Phosphatidylglycerophosphatase and protein-tyrosine phosphatase 1 (PTPMT1, Q8WUK0); Cardiolipin synthase (CRLS1, Q9UJA2); Glycerol-3-phosphate acyltransferase

Genes in the diagram
GPAM

Metabolites
(9Z,11Z)-Octadecadienoyl-CoA; CDP-DG(18:2(9Z,12Z)/16:0); Coenzyme A; Cytidine monophosphate; Cytidine triphosphate; Dihydroxyacetone phosphate; Glycerol 3-phosphate; Hydrogen Ion; NAD; NADH; PG(16:0/16:0); Phosphate; Pyrophosphate; Water

Reactions among these elements
1. Dihydroxyacetone phosphate + NADH => Glycerol 3-phosphate + NAD; enzyme: Glycerol-3-phosphate dehydrogenase [NAD(+)], cytoplasmic (GPD1)

References
PMID 16678169, PMID 21173190, PMID 22409430, PMID 16460752, PMID 24549054, PMID 7772607, PMID 14702039, PMID 17974005